Cardiolipin Biosynthesis CL(a-13:0/i-18:0/a-15:0/a-25:0) (SMP0047232, PW048138)

Organism: Homo sapiens
Category: Disease

Summary
Cardiolipin (CL) is an important component of the inner mitochondrial membrane where it constitutes about 20% of the total lipid composition. It is essential for the optimal function of numerous enzymes that are involved in mitochondrial energy metabolism. (Wikipedia) Cardiolipin biosynthesis occurs mainly in the mitochondria, but there also exists an alternative synthesis route for CDP-diacylglycerol that takes place in the endoplasmic reticulum. This second route may supplement this pathway. All membrane-localized enzymes are coloured dark green in the image. First, dihydroxyacetone phosphate (or glycerone phosphate) from glycolysis is used by the cytosolic enzyme glycerol-3-phosphate dehydrogenase [NAD(+)] to synthesize sn-glycerol 3-phosphate. Second, the mitochondrial outer membrane enzyme glycerol-3-phosphate acyltransferase esterifies an acyl-group to the sn-1 position of sn-glycerol 3-phosphate to form 1-acyl-sn-glycerol 3-phosphate (lysophosphatidic acid or LPA). Third, the enzyme 1-acyl-sn-glycerol-3-phosphate acyltransferase converts LPA into phosphatidic acid (PA or 1,2-diacyl-sn-glycerol 3-phosphate) by esterifying an acyl-group to the sn-2 position of the glycerol backbone. PA is then transferred to the inner mitochondrial membrane to continue cardiolipin synthesis. Fourth, magnesium-dependent phosphatidate cytidylyltransferase catalyzes the conversion of PA into CDP-diacylglycerol. Fifth, CDP-diacylglycerol--glycerol-3-phosphate 3-phosphatidyltransferase synthesizes phosphatidylglycerophosphate (PGP). Sixth, phosphatidylglycerophosphatase and protein-tyrosine phosphatase dephosphorylates PGP to form phosphatidylglycerol (PG). Last, cardiolipin synthase catalyzes the synthesis of cardiolipin by transferring a phosphatidyl group from a second CDP-diacylglycerol to PG. It requires a divalent metal cation cofactor. Newly synthesized cardiolipins undergo remodeling, a process carried out by the enzyme tafazzin. A mutated tafazzin gene disrupts this post-synthetic remodeling and causes Barth syndrome (BTHS), an X-linked human disease (PMID: 16973164). BTHS patients seem to lack acyl specificity and consequently, many potential cardiolipin species can exist (PMID: 16226238).

Steps
1. NADH + Dihydroxyacetone phosphate + Hydrogen Ion => NAD + Glycerol 3-phosphate; catalyst: Glycerol-3-phosphate dehydrogenase [NAD(+)], cytoplasmic (GPD1)
2. Anteisotridecanoyl-CoA + Glycerol 3-phosphate => Coenzyme A + LPA(a-13:0/0:0); catalyst: Glycerol-3-phosphate acyltransferase 1, mitochondrial (GPAM)
3. Isooctadecanoyl-CoA + LPA(a-13:0/0:0) => Coenzyme A + PA(a-13:0/i-18:0); catalyst: 1-acyl-sn-glycerol-3-phosphate acyltransferase epsilon (AGPAT5)
4. Cytidine triphosphate + PA(a-13:0/i-18:0) => CDP-DG(a-13:0/i-18:0) + Pyrophosphate; catalyst: Phosphatidate cytidylyltransferase 2 (CDS2); EC 2.7.7.41
5. CDP-DG(a-13:0/i-18:0) + Glycerol 3-phosphate => Cytidine monophosphate + PGP(a-13:0/i-18:0); catalyst: CDP-diacylglycerol--glycerol-3-phosphate 3-phosphatidyltransferase, mitochondrial (PGS1); EC 2.7.8.5
6. Water + PGP(a-13:0/i-18:0) => PG(a-13:0/i-18:0) + Phosphate; catalyst: Phosphatidylglycerophosphatase and protein-tyrosine phosphatase 1 (PTPMT1)
7. CDP-DG(a-15:0/a-25:0) + PG(a-13:0/i-18:0) => Cytidine monophosphate + CL(a-13:0/i-18:0/a-15:0/a-25:0); catalyst: Cardiolipin synthase (CRLS1)

Linked pathways
Glycolysis via Dihydroxyacetone phosphate

Proteins
Phosphatidate cytidylyltransferase 2 (CDS2, O95674); Cardiolipin synthase (CRLS1, Q9UJA2); CDP-diacylglycerol--glycerol-3-phosphate 3-phosphatidyltransferase, mitochondrial (PGS1, Q32NB8); Glycerol-3-phosphate acyltransferase 1, mitochondrial (GPAM, Q9HCL2); Glycerol-3-phosphate dehydrogenase [NAD(+)], cytoplasmic (GPD1, P21695); Phosphatidylglycerophosphatase and protein-tyrosine phosphatase 1 (PTPMT1, Q8WUK0); 1-acyl-sn-glycerol-3-phosphate acyltransferase epsilon (AGPAT5, Q9NUQ2)

Metabolites
Anteisotridecanoyl-CoA; CDP-DG(a-13:0/i-18:0); CDP-DG(a-15:0/a-25:0); CL(a-13:0/i-18:0/a-15:0/a-25:0); Coenzyme A; Cytidine monophosphate; Cytidine triphosphate; Dihydroxyacetone phosphate; Glycerol 3-phosphate; Hydrogen Ion; Isooctadecanoyl-CoA; LPA(a-13:0/0:0); NAD; NADH; PA(a-13:0/i-18:0); PG(a-13:0/i-18:0); PGP(a-13:0/i-18:0); Phosphate; Pyrophosphate; Water

References
PMID 16678169, PMID 21173190, PMID 22409430, PMID 18238778, PMID 16460752, PMID 24549054, PMID 7772607, PMID 14702039, PMID 17974005